# Cardiolipin Biosynthesis CL(20:2(11Z,14Z)/18:1(9Z)/18:0/18:4(6Z,9Z,12Z,15Z)) (PW326566)

Organism: Mus musculus
Category: Metabolic
Propagated by homology from PW242293

## Description
Cardiolipin (CL) is an important component of the inner mitochondrial membrane where it constitutes about 20% of the total lipid composition. It is essential for the optimal function of numerous enzymes that are involved in mitochondrial energy metabolism (Wikipedia). Cardiolipin biosynthesis occurs mainly in the mitochondria, but there also exists an alternative synthesis route for CDP-diacylglycerol that takes place in the endoplasmic reticulum. This second route may supplement this pathway. All membrane-localized enzymes are coloured dark green in the image. First, dihydroxyacetone phosphate (or glycerone phosphate) from glycolysis is used by the cytosolic enzyme glycerol-3-phosphate dehydrogenase [NAD(+)] to synthesize sn-glycerol 3-phosphate. Second, the mitochondrial outer membrane enzyme glycerol-3-phosphate acyltransferase esterifies an acyl-group to the sn-1 position of sn-glycerol 3-phosphate to form 1-acyl-sn-glycerol 3-phosphate (lysophosphatidic acid or LPA). Third, the enzyme 1-acyl-sn-glycerol-3-phosphate acyltransferase converts LPA into phosphatidic acid (PA or 1,2-diacyl-sn-glycerol 3-phosphate) by esterifying an acyl-group to the sn-2 position of the glycerol backbone. PA is then transferred to the inner mitochondrial membrane to continue cardiolipin synthesis. Fourth, magnesium-dependent phosphatidate cytidylyltransferase catalyzes the conversion of PA into CDP-diacylglycerol. Fifth, CDP-diacylglycerol--glycerol-3-phosphate 3-phosphatidyltransferase synthesizes phosphatidylglycerophosphate (PGP). Sixth, phosphatidylglycerophosphatase and protein-tyrosine phosphatase dephosphorylates PGP to form phosphatidylglycerol (PG). Last, cardiolipin synthase catalyzes the synthesis of cardiolipin by transferring a phosphatidyl group from a second CDP-diacylglycerol to PG. It requires a divalent metal cation cofactor.

## Proteins
Glycerol-3-phosphate dehydrogenase [NAD(+)], cytoplasmic (Gpd1, P13707); Glycerol-3-phosphate dehydrogenase [NAD(+)], cytoplasmic (Gpd1, Q5DTS5); 1-Acyl-sn-glycerol-3-phosphate acyltransferase epsilon (Agpat5, Q9D1E8); 1-acyl-sn-glycerol-3-phosphate acyltransferase epsilon (Agpat5, Q8CGN6); Phosphatidate cytidylyltransferase 2 (Cds2, Q99L43); Phosphatidate cytidylyltransferase 2 (Cds2, Q6NSU1); CDP-diacylglycerol--glycerol-3-phosphate 3-phosphatidyltransferase, mitochondrial (Pgs1, Q8BHF7); CDP-diacylglycerol--glycerol-3-phosphate 3-phosphatidyltransferase, mitochondrial (Pgs1, Q8R4R7); Phosphatidylglycerophosphatase and protein-tyrosine phosphatase 1 (Ptpmt1, Q66GT5); Phosphatidylglycerophosphatase and protein-tyrosine phosphatase 1 (Ptpmt1, Q9D622); Glycerol-3-phosphate acyltransferase; Cardiolipin synthase

## Genes in the diagram
Gpam, Crls1

## Metabolites
Coenzyme A; Cytidine monophosphate; Cytidine triphosphate; Dihydroxyacetone phosphate; Eicosadienoyl-CoA; Glycerol 3-phosphate; Hydrogen Ion; LysoPA(20:2(11Z,14Z)/0:0); NAD; NADH; Oleoyl-CoA; PA(20:2(11Z,14Z)/18:1(9Z)); PG(16:0/16:0); Phosphate; Pyrophosphate; Water

## Reactions among these elements
1. Dihydroxyacetone phosphate + NADH => Glycerol 3-phosphate + NAD; catalyst: Glycerol-3-phosphate dehydrogenase [NAD(+)], cytoplasmic (Gpd1)
2. Eicosadienoyl-CoA + Glycerol 3-phosphate => Coenzyme A + LysoPA(20:2(11Z,14Z)/0:0); catalyst: Glycerol-3-phosphate acyltransferase (Gpam)